SRR9220259.asm1 (Gibbons-Lab/2021_microbiome_course_data): TCA cycle
Organism: an organism or community that the file does not name
4 reactions and 7 genes.
The model file names no subsystems; reactions are grouped by the subsystem or pathway that their identifiers have in BiGG, VMH, KEGG or MetaCyc, so a group may be only a fragment of its pathway.

1. FRD5, EC 1.3.99.1
   Fumarate + Menaquinol 6 -> Menaquinone 6 + Succinate  (cytosol)
   Genes: k141_35_46

2. Pyruvate carboxylase, EC 6.4.1.1
   ATP + Bicarbonate + Pyruvate -> ADP + H+ + Oxaloacetate + Phosphate  (cytosol)
   Genes: k141_111_19 or k141_111_20

3. Pyruvate dehydrogenase (dihydrolipoamide dehydrogenase) reversible, EC 1.8.1.4
   Dihydrolipoamide + NAD+ -> H+ + Lipoamide + NADH  (cytosol)
   Genes: k141_195_35 or k141_203_21 or k141_215_3

4. Oxoglutarate dehydrogenase (lipoamide), EC 1.2.4.2
   2-Oxoglutarate + H+ + Lipoamide <-> CO2 + S Succinyldihydrolipoamide  (cytosol)
   Genes: k141_190_161